One subsystem of AGORA2 Lactobacillus jensenii JV V16, a genome-scale metabolic model of Lactobacillus jensenii JV V16, version 2.01: 3 reactions and 4 genes.
Reactions are grouped by the subsystem they have in other AGORA2 strains.

reaction | equation | compartment | EC | gene rule | PMID
acetoacetyl-CoA reductase reversible | Acetoacetyl-CoA + H+ + NADPH -> (S)-3-hydroxybutanoyl-CoA(4-) + NADP+ | cytoplasm | - | WP_006586406.1 or HMPREF0526_RS03420 or HMPREF0526_RS03420 or WP_006586406.1 | -
(S,S)-Butane-2,3-diol:NAD+ oxidoreductase | (S,S)-2,3-Butanediol + NAD+ <-> (S)-Acetoin + H+ + NADH | cytoplasm | 1.1.1.76 | HMPREF0526_RS02110 | -
succinate-semialdehyde dehydrogenase (NAD), reversible | H2O + NAD+ + Succinic semialdehyde <-> 2 H+ + NADH + Succinate | cytoplasm | 1.2.1.16, 1.2.1.24 | HMPREF0526_RS02790 | -

Subsystem: Butanoate metabolism